AGORA2 Helicobacter pylori Puno120: Exchange/demand reaction
Organism: Helicobacter pylori Puno120
127 reactions and 102 genes.
Reactions are grouped by the subsystem they have in other AGORA2 strains.

1. Demand for ATP, Cytosolic (DM_atp_c_)
   ATP + H2O => ADP + H+ + phosphate  (cytoplasm)

2. DNA replication (dreplication)
   => DNA replication  (cytoplasm)
   Genes: (HPPN120_RS03080 or WP_001153710.1) and unknown genes and HPPN120_RS02350 and HPPN120_RS06890 and unknown gene and (HPPN120_RS02355 or WP_001181997.1) and unknown gene and HPPN120_RS02915 and unknown gene and (WP_000601612.1 or HPPN120_RS00075) and unknown genes and (WP_000655370.1 or WP_000681526.1 or HPPN120_RS07305 or HPPN120_RS00580) and HPPN120_RS03390 and unknown gene and HPPN120_RS07235 and (HPPN120_RS05915 or WP_000482484.1)

3. Protein biosynthesis (pbiosynthesis)
   => Protein biosynthesis  (cytoplasm)
   Genes: HPPN120_RS00610 and HPPN120_RS06210 and HPPN120_RS06230 and HPPN120_RS03935 and HPPN120_RS05610 and HPPN120_RS06215 and HPPN120_RS04630 and HPPN120_RS06265 and HPPN120_RS07530 and HPPN120_RS03655 and HPPN120_RS06825 and (WP_000126888.1 or HPPN120_RS03435) and HPPN120_RS06150 and HPPN120_RS04205 and HPPN120_RS00400 and HPPN120_RS05380 and HPPN120_RS05660 and HPPN120_RS05685 and HPPN120_RS06240 and HPPN120_RS05400 and HPPN120_RS00365 and unknown gene and HPPN120_RS03275 and HPPN120_RS06185 and HPPN120_RS02605 and unknown genes and HPPN120_RS04575 and HPPN120_RS06275 and HPPN120_RS06145 and HPPN120_RS05920 and HPPN120_RS05630 and HPPN120_RS00625 and HPPN120_RS02305 and HPPN120_RS06990 and HPPN120_RS00975 and HPPN120_RS01455 and HPPN120_RS06180 and HPPN120_RS05635 and HPPN120_RS04900 and HPPN120_RS06205 and HPPN120_RS02405 and HPPN120_RS05910 and (HPPN120_RS05355 or WP_001223478.1) and HPPN120_RS06195 and HPPN120_RS01460 and HPPN120_RS06190 and HPPN120_RS06160 and HPPN120_RS06220 and HPPN120_RS00890 and HPPN120_RS06260 and unknown gene and HPPN120_RS06250 and HPPN120_RS05650 and HPPN120_RS01565 and HPPN120_RS00620 and HPPN120_RS05955 and unknown gene and HPPN120_RS06235 and HPPN120_RS02925 and HPPN120_RS06270 and HPPN120_RS05410 and HPPN120_RS04895 and HPPN120_RS06135 and HPPN120_RS07495 and HPPN120_RS05655 and HPPN120_RS04645 and HPPN120_RS06200 and HPPN120_RS06245 and HPPN120_RS02225 and HPPN120_RS00405 and HPPN120_RS06225 and HPPN120_RS06255 and HPPN120_RS06155 and HPPN120_RS02660 and HPPN120_RS02000 and HPPN120_RS06690

4. RNA transcription (rtranscription)
   => RNA transcription  (cytoplasm)
   Genes: unknown gene and HPPN120_RS05640 and unknown gene and (WP_001112435.1 or HPPN120_RS06830) and HPPN120_RS05385 and unknown genes and HPPN120_RS07165 and (WP_000725830.1 or HPPN120_RS00425) and HPPN120_RS06140 and HPPN120_RS05640 and (WP_000792210.1 or HPPN120_RS03255) and HPPN120_RS03360

Boundary reactions, cytoplasm, leaves the system: 4-Hydroxy-benzyl alcohol; 5-deoxyribose; 5-Methylthio-D-ribose; S-Adenosyl-4-methylthio-2-oxobutanoate; Sodium; Biotin; 5-Deoxyadenosine; L-homocysteine.

Boundary reactions, cytoplasm, both ways: 4,5-dihydroxy-2,3-pentanedione; Produced biomass; Sulfur.

Boundary reactions, extracellular, both ways: 7-Aminoclonazepam; chenodeoxycholate; Acetate; Acetoacetate; Adenine; Adenosylcobalamin; 2-Oxoglutarate; L-alanine; L-alanyl-L-aspartate; L-alanyl-L-glutamine; L-alanyl-L-glutamate; L-alanylglycine; L-alanyl-L-histidine; L-alanyl-L-leucine; L-alanyl-L-threonine; 7-Amino Nitrozepam; L-arginine; L-asparagine; L-aspartate; Biotin; Butyrate; benzoate; Benzamide; calcium(2+); Cadmium; L-cysteinylglycine; Chloramphenicol; Cholate; Chloride; Carbon dioxide; Co2+; Cu2+; L-cysteine; Clonazepam; deoxycholic acid; laurate; glycochenodeoxycholate; Fe2+; Fe3+; Folate; Fumarate; D-Galactose; glycocholate; D-glucose; D-gluconate; L-glutamine; L-glutamate; Glycine; Glycyl-L-asparagine; Glycyl-L-aspartate; glycine betaine; Gly-Cys; Glycyl-L-glutamine; Glycyl-L-glutamate; Glycylleucine; Glycyl-L-methionine; Glycylphenylalanine; Glycylproline; Glycyl-L-tyrosine; proton; Water; Hydrogen sulfide; Hg2+; L-histidine; Hypoxanthine; L-isoleucine; potassium; L-lactate; L-leucine; L-malate; D-Methionine; L-methionine; L-methionyl-L-alanine; L-methionine-R-sulfoxide; L-Methionine Sulfoxide; magnesium; Mn2+; Menaquinone 8; Sodium; Nicotinamide; Nitrosochloramphenicol; Ammonium; nickel; Nitrite; Nitrazepam, Benzalin, Neozepam; O2; Lead; L-phenylalanine; Protoheme; hydrogenphosphate; Pimelate; (R)-Pantothenate; Diphosphate; L-proline; Putrescine; Pyridoxine; Pyruvate; Riboflavin; L-serine; sulfate; Spermidine; Succinate; Taurine; taurocholate; taurochenodeoxycholate; Taurodeoxycholic acid; Thiamin; Thymidine; tetradecanoate (n-C14:0); Urea; L-valine; Zinc.

Genes: HPPN120_RS03080, WP_001153710.1, HPPN120_RS02350, HPPN120_RS06890, HPPN120_RS02355, WP_001181997.1, HPPN120_RS02915, WP_000601612.1, HPPN120_RS00075, WP_000655370.1, WP_000681526.1, HPPN120_RS07305, HPPN120_RS00580, HPPN120_RS03390, HPPN120_RS07235, HPPN120_RS05915, WP_000482484.1, HPPN120_RS00610, HPPN120_RS06210, HPPN120_RS06230, HPPN120_RS03935, HPPN120_RS05610, HPPN120_RS06215, HPPN120_RS04630, HPPN120_RS06265, HPPN120_RS07530, HPPN120_RS03655, HPPN120_RS06825, WP_000126888.1, HPPN120_RS03435, HPPN120_RS06150, HPPN120_RS04205, HPPN120_RS00400, HPPN120_RS05380, HPPN120_RS05660, HPPN120_RS05685, HPPN120_RS06240, HPPN120_RS05400, HPPN120_RS00365, HPPN120_RS03275, HPPN120_RS06185, HPPN120_RS02605, HPPN120_RS04575, HPPN120_RS06275, HPPN120_RS06145, HPPN120_RS05920, HPPN120_RS05630, HPPN120_RS00625, HPPN120_RS02305, HPPN120_RS06990, HPPN120_RS00975, HPPN120_RS01455, HPPN120_RS06180, HPPN120_RS05635, HPPN120_RS04900, HPPN120_RS06205, HPPN120_RS02405, HPPN120_RS05910, HPPN120_RS05355, WP_001223478.1, HPPN120_RS06195, HPPN120_RS01460, HPPN120_RS06190, HPPN120_RS06160, HPPN120_RS06220, HPPN120_RS00890, HPPN120_RS06260, HPPN120_RS06250, HPPN120_RS05650, HPPN120_RS01565, HPPN120_RS00620, HPPN120_RS05955, HPPN120_RS06235, HPPN120_RS02925, HPPN120_RS06270, HPPN120_RS05410, HPPN120_RS04895, HPPN120_RS06135, HPPN120_RS07495, HPPN120_RS05655, HPPN120_RS04645, HPPN120_RS06200, HPPN120_RS06245, HPPN120_RS02225, HPPN120_RS00405, HPPN120_RS06225, HPPN120_RS06255, HPPN120_RS06155, HPPN120_RS02660, HPPN120_RS02000, HPPN120_RS06690, HPPN120_RS05640, WP_001112435.1, HPPN120_RS06830, HPPN120_RS05385, HPPN120_RS07165, WP_000725830.1, HPPN120_RS00425, HPPN120_RS06140, WP_000792210.1, HPPN120_RS03255, HPPN120_RS03360